De Novo Triacylglycerol Biosynthesis TG(18:3(6Z,9Z,12Z)/24:1(15Z)/18:3(6Z,9Z,12Z)) (SMP0156944)

Organism: Bos taurus
Category: Metabolite Pathway / Metabolic
Propagated by homology from SMP0024578

Description:
A triglyceride (TG, triacylglycerol, TAG, or triacylglyceride) is an ester derived from glycerol and three fatty acids. Triglycerides are the main constituents of body fat in humans and other animals, as well as vegetable fat. They are also present in the blood to enable the bidirectional transference of adipose fat and blood glucose from the liver, and are a major component of human skin oils. (Wikipedia) De novo biosynthesis of triglycerides is also known as the phosphatidic acid pathway, and it is mainly associated with the liver and adipose tissue. All membrane-localized enzymes are coloured dark green in the image. First, dihydroxyacetone phosphate (or glycerone phosphate) from glycolysis is used by the cytosolic enzyme glycerol-3-phosphate dehydrogenase [NAD(+)] to synthesize sn-glycerol 3-phosphate. Second, the mitochondrial outer membrane enzyme glycerol-3-phosphate acyltransferase esterifies an acyl-group to the sn-1 position of sn-glycerol 3-phosphate to form 1-acyl-sn-glycerol 3-phosphate (lysophosphatidic acid or LPA). The next three steps are localized to the endoplasmic reticulum membrane. The enzyme 1-acyl-sn-glycerol-3-phosphate acyltransferase converts LPA into phosphatidic acid (1,2-diacyl-sn-glycerol 3-phosphate) by esterifying an acyl-group to the sn-2 position of the glycerol backbone. Next, magnesium-dependent phosphatidate phosphatase catalyzes the conversion of phosphatidic acid into diacylglycerol. Last, the enzyme diacylglycerol O-acyltransferase synthesizes triacylglycerol from diacylglycerol and a fatty acyl-CoA.

Reactions among these elements:
1. Dihydroxyacetone phosphate + NADH => Glycerol 3-phosphate + NAD; enzyme: Glycerol-3-phosphate dehydrogenase [NAD(+)], cytoplasmic (GPD1)
2. γ-Linolenoyl-CoA + Glycerol 3-phosphate => Coenzyme A + LysoPA(18:3(6Z,9Z,12Z)/0:0); enzyme: Glycerol-3-phosphate acyltransferase (GNPAT)
3. LysoPA(18:3(6Z,9Z,12Z)/0:0) + Nervonoyl-CoA => Coenzyme A + PA(18:3(6Z,9Z,12Z)/24:1(15Z)); enzyme: 1-Acyl-sn-glycerol-3-phosphate acyltransferase (AGPAT1)
4. PA(18:3(6Z,9Z,12Z)/24:1(15Z)) + Water => DG(18:3(6Z,9Z,12Z)/24:1(15Z)/0:0) + Phosphate; enzyme: Phosphatidate phosphatase
5. DG(18:3(6Z,9Z,12Z)/24:1(15Z)/0:0) + γ-Linolenoyl-CoA => TG(18:3(6Z,9Z,12Z)/24:1(15Z)/18:3(6Z,9Z,12Z)) + Coenzyme A; enzyme: Diacylglycerol O-acyltransferase

Proteins:
Glycerol-3-phosphate dehydrogenase [NAD(+)], cytoplasmic (GPD1, Q5EA88)

Metabolites:
Coenzyme A; DG(18:3(6Z,9Z,12Z)/24:1(15Z)/0:0); Dihydroxyacetone phosphate; Glycerol 3-phosphate; Hydrogen Ion; LysoPA(18:3(6Z,9Z,12Z)/0:0); NAD; NADH; Nervonoyl-CoA; PA(18:3(6Z,9Z,12Z)/24:1(15Z)); Phosphate; TG(18:3(6Z,9Z,12Z)/24:1(15Z)/18:3(6Z,9Z,12Z)); Water; γ-Linolenoyl-CoA

References:
PMID 16305752, PMID 16276094, PMID 11860120, PMID 19393038, PMID 11827942, PMID 12077321